AGORA2 Escherichia coli p0305293 4: Tryptophan metabolism
Organism: Escherichia coli p0305293 4
11 reactions and 12 genes.

1. Acetyl Coenzyme A C-Acetyltransferase (ACACT1r), EC 2.3.1.9
   2 Acetyl-CoA <-> Acetoacetyl-CoA + CoA  (cytosol)
   Genes: (ECP03052934_RS22865 or ECP03052934_RS14840) or (ECP03052934_RS22865 or ECP03052934_RS14840 or ECP03052934_RS17370)
   Rhea 21039; KEGG R00238; MetaNetX MNXR95194

2. anthranilate synthase (ANS), EC 4.1.3.27
   chorismate + L-glutamine -> anthranilate + L-glutamate + H+ + Pyruvate  (cytosol)
   Genes: 1116092.3.1753_1.peg
   MetaNetX MNXR32743

3. anthranilate phosphoribosyltransferase (ANPRT), EC 2.4.2.18
   anthranilate + 5-Phospho-alpha-D-ribose 1-diphosphate -> Diphosphate + N-(5-Phospho-D-ribosyl)anthranilate  (cytosol)
   Genes: 1116092.3.1752_5.peg
   MetaNetX MNXR68365

4. phosphoribosylanthranilate isomerase (PRAI), EC 5.3.1.24
   N-(5-Phospho-D-ribosyl)anthranilate <-> 1-(2-Carboxyphenylamino)-1-deoxy-D-ribulose 5-phosphate  (cytosol)
   Genes: 1116092.3.1751_9_6.peg
   MetaNetX MNXR4422

5. indole-3-glycerol-phosphate synthase (IGPS), EC 4.1.1.48
   1-(2-Carboxyphenylamino)-1-deoxy-D-ribulose 5-phosphate + H+ -> C-(3-Indolyl)-glycerol 3-phosphate + CO2 + H2O  (cytosol)
   Genes: 1116092.3.1751_9_6.peg
   MetaNetX MNXR3091

6. tryptophan synthase (indoleglycerol phosphate) (TRPS1), EC 4.2.1.20
   C-(3-Indolyl)-glycerol 3-phosphate + L-serine -> Glyceraldehyde 3-phosphate + H2O + L-tryptophan  (cytosol)
   Genes: 1116092.3.1749_10.peg or 1116092.3.1750_11.peg
   MetaNetX MNXR7565

7. (1S,2R)-1-C-(indol-3-yl)glycerol 3-phosphate (TRPS3r), EC 4.2.1.20
   C-(3-Indolyl)-glycerol 3-phosphate <-> Glyceraldehyde 3-phosphate + Indole  (cytosol)
   Genes: ECP03052934_RS09035 and ECP03052934_RS09040
   MetaNetX MNXR9546

8. tryptophan synthase (indole) (TRPS2), EC 4.2.1.122, 4.2.1.20
   Indole + L-serine -> H2O + L-tryptophan  (cytosol)
   Genes: ECP03052934_RS09035 and ECP03052934_RS09040

9. Tryptophan 2-monooxygenase (L_TRPCOO), EC 1.13.12.3
   O2 + L-tryptophan -> CO2 + H2O + Indole-3-acetamide  (cytosol)
   MetaNetX MNXR7538

10. Tryptophanase (L-tryptophan) irreversible (TRPAS2i)
   H2O + L-tryptophan -> Indole + Ammonium + Pyruvate  (cytosol)

11. anthranilate synthase 2 (ANS2), EC 4.1.3.27
   chorismate + Ammonium -> anthranilate + H2O + H+ + Pyruvate  (cytosol)
   Genes: ECP03052934_RS09055 and ECP03052934_RS09050
   MetaNetX MNXR81688